Model Exported from COBRA Toolbox (CarolinSchulte/bacteroid-metabolism): genome-scale metabolic model of an organism or community that the file does not name
File bacteroid_Arg_ECM.xml in the GitHub repository CarolinSchulte/bacteroid-metabolism.

The model has 246 reactions, 220 metabolites and 315 genes. Metabolites by compartment: cytosol_0 204, extracellular_0 16.

Subsystems (reactions, genes):
- Central carbon metabolism: 44, 51
- Tryptophan, tyrosine, phenylalanine metabolism: 21, 28
- Glycine, serine, threonine metabolism: 17, 17
- Valine, leucine, isoleucine metabolism: 17, 10
- Sink reactions: 17, 0
- Arginine and proline metabolism: 16, 18
- Transport reactions: 13, 25
- Histidine metabolism: 11, 12
- Other: 11, 16
- Methionine, cysteine, homoserine metabolism: 10, 11
- Lysine metabolism: 9, 11
- Demand reactions: 9, 0
- PHB metabolism: 6, 11
- Oxidative phosphorylation: 5, 36
- Purine metabolism: 5, 4
- Lipid metabolism - saturated fatty acids: 5, 15
- Co-factor metabolism: 4, 4
- Glutamine, glutamate, aspartate, asparagine, arginine, proline metabolism: 4, 5
- Polyphosphate: 4, 3
- GABA metabolism: 3, 6
- Glutathione metabolism: 3, 3
- Glycogen metabolism: 3, 6
- Lipid metabolism - glycerolipids: 2, 6
- Nitrogen fixation: 2, 16
- Lipid metabolism - unsaturated fatty acids: 2, 10
- Alanine metabolism: 1, 1
- myo-inositol catabolism: 1, 6
- Pyrimidine metabolism: 1, 2